Cardiolipin Biosynthesis CL(8:0/12:0/a-15:0/23:0) (SMP0227265)

Organism: Homo sapiens
Category: Metabolite Pathway / Metabolic

Summary
Cardiolipin (CL) is an important component of the inner mitochondrial membrane where it constitutes about 20% of the total lipid composition. It is essential for the optimal function of numerous enzymes that are involved in mitochondrial energy metabolism (Wikipedia). Cardiolipin biosynthesis occurs mainly in the mitochondria, but there also exists an alternative synthesis route for CDP-diacylglycerol that takes place in the endoplasmic reticulum. This second route may supplement this pathway. All membrane-localized enzymes are coloured dark green in the image. First, dihydroxyacetone phosphate (or glycerone phosphate) from glycolysis is used by the cytosolic enzyme glycerol-3-phosphate dehydrogenase [NAD(+)] to synthesize sn-glycerol 3-phosphate. Second, the mitochondrial outer membrane enzyme glycerol-3-phosphate acyltransferase esterifies an acyl-group to the sn-1 position of sn-glycerol 3-phosphate to form 1-acyl-sn-glycerol 3-phosphate (lysophosphatidic acid or LPA). Third, the enzyme 1-acyl-sn-glycerol-3-phosphate acyltransferase converts LPA into phosphatidic acid (PA or 1,2-diacyl-sn-glycerol 3-phosphate) by esterifying an acyl-group to the sn-2 position of the glycerol backbone. PA is then transferred to the inner mitochondrial membrane to continue cardiolipin synthesis. Fourth, magnesium-dependent phosphatidate cytidylyltransferase catalyzes the conversion of PA into CDP-diacylglycerol. Fifth, CDP-diacylglycerol--glycerol-3-phosphate 3-phosphatidyltransferase synthesizes phosphatidylglycerophosphate (PGP). Sixth, phosphatidylglycerophosphatase and protein-tyrosine phosphatase dephosphorylates PGP to form phosphatidylglycerol (PG). Last, cardiolipin synthase catalyzes the synthesis of cardiolipin by transferring a phosphatidyl group from a second CDP-diacylglycerol to PG. It requires a divalent metal cation cofactor.

Proteins
Glycerol-3-phosphate dehydrogenase [NAD(+)], cytoplasmic (GPD1, P21695); 1-Acyl-sn-glycerol-3-phosphate acyltransferase epsilon (AGPAT5, Q9NUQ2); Phosphatidate cytidylyltransferase 2 (CDS2, O95674); CDP-diacylglycerol--glycerol-3-phosphate 3-phosphatidyltransferase, mitochondrial (PGS1, Q32NB8); Phosphatidylglycerophosphatase and protein-tyrosine phosphatase 1 (PTPMT1, Q8WUK0); Cardiolipin synthase (CRLS1, Q9UJA2); Glycerol-3-phosphate acyltransferase

Genes in the diagram
GPAM

Metabolites
Coenzyme A; Cytidine monophosphate; Cytidine triphosphate; Dihydroxyacetone phosphate; Glycerol 3-phosphate; Hydrogen Ion; Lauroyl-CoA; LysoPA(8:0/0:0); NAD; NADH; Octanoyl-CoA; PA(8:0/12:0); PG(16:0/16:0); Phosphate; Pyrophosphate; Water

Reactions among these elements
1. Dihydroxyacetone phosphate + NADH => Glycerol 3-phosphate + NAD; catalysed by Glycerol-3-phosphate dehydrogenase [NAD(+)], cytoplasmic (GPD1)
2. Octanoyl-CoA + Glycerol 3-phosphate => Coenzyme A + LysoPA(8:0/0:0); catalysed by Glycerol-3-phosphate acyltransferase (GPAM)
3. LysoPA(8:0/0:0) + Lauroyl-CoA => Coenzyme A + PA(8:0/12:0); catalysed by 1-Acyl-sn-glycerol-3-phosphate acyltransferase epsilon

References
PMID 16678169, PMID 21173190, PMID 22409430, PMID 18238778, PMID 24549054, PMID 7772607, PMID 14702039, PMID 17974005